ah2.chip9.200301_constrained (YahyaFarooqi/AntiGEM): Fatty acid synthesis
Organism: Bacillus subtilis subsp. subtilis str. 168
7 reactions and 9 genes.
The model file names no subsystems; reactions are grouped by the subsystem or pathway that their identifiers have in BiGG, VMH, KEGG or MetaCyc, so a group may be only a fragment of its pathway.

1. B-ketoacyl synthetase (Iso-C14:0), EC 2.3.1.41
   14 H+ + Isobutyryl-CoA + 5 Malonyl CoA + 10 NADPH → 5 CO2 + 6 CoA + Fatty acid (Iso-C14:0) + 4 H2O + 10 NADP+  (cytosol)
   Genes: (fabD [BSU15900] and fabF [BSU11340] and fabG [BSU15910] and fabHA [BSU11330] and fabI [BSU11720] and ycsD [BSU04030]) or (fabD [BSU15900] and fabF [BSU11340] and fabG [BSU15910] and fabHB [BSU10170] and fabL [BSU08650] and fabZ [BSU36370])
   MetaNetX MNXR100907

2. B-ketoacyl synthetase (octadecanoate), EC 2.3.1.41
   Acetyl-CoA + 23 H+ + 8 Malonyl CoA + 16 NADPH → 8 CO2 + 9 CoA + 7 H2O + 16 NADP+ + Octadecanoate (n-C18:0)  (cytosol)
   Genes: (fabD [BSU15900] and fabF [BSU11340] and fabG [BSU15910] and fabHA [BSU11330] and fabI [BSU11720] and ycsD [BSU04030]) or (fabD [BSU15900] and fabF [BSU11340] and fabG [BSU15910] and fabHB [BSU10170] and fabL [BSU08650] and fabZ [BSU36370])
   MetaNetX MNXR100911

3. B-ketoacyl synthetase (Iso-C15:0), EC 2.3.1.41
   14 H+ + Isovaleryl-CoA + 5 Malonyl CoA + 10 NADPH → 5 CO2 + 6 CoA + Fatty acid (Iso-C15:0) + 4 H2O + 10 NADP+  (cytosol)
   Genes: (fabD [BSU15900] and fabF [BSU11340] and fabG [BSU15910] and fabHB [BSU10170] and fabL [BSU08650] and fabZ [BSU36370]) or (fabD [BSU15900] and fabF [BSU11340] and fabG [BSU15910] and fabHA [BSU11330] and fabI [BSU11720] and ycsD [BSU04030])
   MetaNetX MNXR100919

4. B-ketoacyl synthetase (Anteiso-C15:0), EC 2.3.1.41
   2-Methylbutanoyl-CoA + 14 H+ + 5 Malonyl CoA + 10 NADPH → 5 CO2 + 6 CoA + Fatty acid (Anteiso-C15:0) + 4 H2O + 10 NADP+  (cytosol)
   Genes: (fabD [BSU15900] and fabF [BSU11340] and fabG [BSU15910] and fabHA [BSU11330] and fabI [BSU11720] and ycsD [BSU04030]) or (fabD [BSU15900] and fabF [BSU11340] and fabG [BSU15910] and fabHB [BSU10170] and fabL [BSU08650] and fabZ [BSU36370])
   MetaNetX MNXR100920

5. B-ketoacyl synthetase (Iso-C16:0), EC 2.3.1.41
   17 H+ + Isobutyryl-CoA + 6 Malonyl CoA + 12 NADPH → 6 CO2 + 7 CoA + Fatty acid (iso-C16:0) + 5 H2O + 12 NADP+  (cytosol)
   Genes: (fabD [BSU15900] and fabF [BSU11340] and fabG [BSU15910] and fabHA [BSU11330] and fabI [BSU11720] and ycsD [BSU04030]) or (fabD [BSU15900] and fabF [BSU11340] and fabG [BSU15910] and fabHB [BSU10170] and fabL [BSU08650] and fabZ [BSU36370])
   MetaNetX MNXR100922

6. B-ketoacyl synthetase (Iso-C17:0), EC 2.3.1.41
   17 H+ + Isovaleryl-CoA + 6 Malonyl CoA + 12 NADPH → 6 CO2 + 7 CoA + Fatty acid (Iso-C17:0) + 5 H2O + 12 NADP+  (cytosol)
   Genes: (fabD [BSU15900] and fabF [BSU11340] and fabG [BSU15910] and fabHA [BSU11330] and fabI [BSU11720] and ycsD [BSU04030]) or (fabD [BSU15900] and fabF [BSU11340] and fabG [BSU15910] and fabHB [BSU10170] and fabL [BSU08650] and fabZ [BSU36370])
   MetaNetX MNXR100909

7. B-ketoacyl synthetase (Anteiso-C17:0), EC 2.3.1.41
   2-Methylbutanoyl-CoA + 17 H+ + 6 Malonyl CoA + 12 NADPH → 6 CO2 + 7 CoA + Fatty acid (Anteiso-C17:0) + 5 H2O + 12 NADP+  (cytosol)
   Genes: (fabD [BSU15900] and fabF [BSU11340] and fabG [BSU15910] and fabI [BSU11720] and ycsD [BSU04030]) or (fabD [BSU15900] and fabF [BSU11340] and fabG [BSU15910] and fabHB [BSU10170] and fabL [BSU08650] and fabZ [BSU36370])
   MetaNetX MNXR100910

Genes: fabD, fabF, fabG, fabHA, fabI, ycsD, fabHB, fabL, fabZ